Lipopolysaccharide Biosynthesis / Recycling in Piscirickettsia salmonis LF-89 = ATCC VR-1361
Subsystem of KBase model GCF_000300295.4, a genome-scale metabolic model of Piscirickettsia salmonis LF-89 = ATCC VR-1361. It holds 10 reactions.
The model file names no subsystems; reactions are grouped by the subsystem or pathway that their identifiers have in BiGG, VMH, KEGG or MetaCyc, so a group may be only a fragment of its pathway.

- ATP + heptosyl-heptosyl-kdo2-lipidA => ADP + 4 H+ + phospho-heptosyl-heptosyl-kdo2-lipidA in the cytosol. LPS heptose kinase I (LPS core synthesis), no gene assigned.
- ADP-L-glycero-D-manno-heptose + phospho-heptosyl-heptosyl-kdo2-lipidA => ADP + heptosyl-phospho-heptosyl-heptosyl-kdo2-lipidA in the cytosol. heptosyltransferase III (LPS core synthesis), no gene assigned.
- ATP + heptosyl-phospho-heptosyl-heptosyl-kdo2-lipidA => ADP + H+ + phospho-heptosyl-phospho-heptosyl-heptosyl-kdo2-lipidA in the cytosol. LPS heptose kinase II (LPS core synthesis), no gene assigned.
- CMP-KDO + phospho-heptosyl-phospho-heptosyl-heptosyl-kdo2-lipidA => CMP + H+ + kdo-phospho-heptosyl-phospho-heptosyl-heptosyl-kdo2-lipidA in the cytosol. 3-deoxy-D-manno-octulosonic acid transferase III (LPS core biosynthesis), no gene assigned.
- 4 H+ + dTDP-rhamnose + kdo-phospho-heptosyl-phospho-heptosyl-heptosyl-kdo2-lipidA => dTDP + inner core oligosaccharide lipid A in the cytosol. rhamnosyltransferase I (LPS core biosynthesis), no gene assigned.
- UDP-glucose + inner core oligosaccharide lipid A => UDP + 4 H+ + glucosyl-inner core oligosaccharide lipid A in the cytosol. glucosyltransferase I (LPS core synthesis), no gene assigned.
- UDP-glucose + glucosyl-inner core oligosaccharide lipid A => UDP + galactosyl-glucosyl-inner core oligosaccharide lipid A in the cytosol. galactosyltransferase I (LPS core synthesis), no gene assigned.
- UDP-glucose + galactosyl-glucosyl-inner core oligosaccharide lipid A => UDP + glucosyl-galactosyl-glucosyl-inner core oligosaccharide lipid A in the cytosol. glucosyltransferase II (LPS core synthesis), no gene assigned.
- UDP-glucose + glucosyl-galactosyl-glucosyl-inner core oligosaccharide lipid A => UDP + glucosyl-glucosyl-galactosyl-glucosyl-inner core oligosaccharide lipid A in the cytosol. glucosyltransferase III (LPS core synthesis), no gene assigned.
- ADP-L-glycero-D-manno-heptose + glucosyl-glucosyl-galactosyl-glucosyl-inner core oligosaccharide lipid A => ADP + core oligosaccharide lipid A in the cytosol. heptosyltransferase IV (LPS core synthesis), no gene assigned.